Taurine and hypotaurine metabolism in Staphylococcus aureus (strain JH9)
Subsystem of Path2Models BMID000000141412, a genome-scale metabolic model of Staphylococcus aureus (strain JH9). It holds 5 reactions and 8 genes.
The model assigns no subsystems; reactions are grouped by the KEGG pathway of their KEGG reaction, so a group may be only a fragment of its pathway. Arrows are two-way because the pipeline did not curate directions.

reaction | equation | compartment | EC | gene rule | PMID
MNXR621_i: L-Alanine:NAD+ oxidoreductase (deaminating) | H2O + L-alanine zwitterion + NAD(+) <-> H(+) + NADH(2-) + NH4(+) + pyruvate | intracellular | 1.4.1.1 | SaurJH9_1499 or SaurJH9_1765 | -
MNXR32818_i: L-glutamate:NAD+ oxidoreductase (deaminating) | H2O + NAD(+) + L-glutamate <-> H(+) + NADH(2-) + NH4(+) + 2-oxoglutarate | intracellular | 1.4.1.2, 1.4.1.3, 1.4.1.4 | SaurJH9_0958 or SaurJH9_0493 or SaurJH9_0494 | -
MNXR4502_i: acetyl-CoA:phosphate acetyltransferase | CoA + acetyl phosphate(2-) <-> acetyl-CoA(4-) + phosphate | intracellular | 2.3.1.8 | SaurJH9_0611 | -
MNXR59275_i: (5-L-glutamyl)-peptide:taurine 5-glutamyltransferase | taurine + (5-L-Glutamyl)-peptide <-> a peptide + 5-Glutamyl-taurine | intracellular | 2.3.2.2 | SaurJH9_0194 | -
MNXR390_i: ATP:acetate phosphotransferase | acetyl phosphate(2-) + ADP <-> acetate + ATP | intracellular | 2.7.2.1, 2.7.2.15 | SaurJH9_1767 | -